# Biosynthesis of nucleotide sugars - Thermococcus profundus
KEGG pathway tprf01250
Organism: Thermococcus profundus (Prokaryotes > Archaea > Methanobacteriota > Thermococcus)
Projected from a reference pathway through KEGG orthologs, so not all of it need apply to this organism.
Class: Pathway map

dTDP-L-Rha biosynthesis, Glc-1P => dTDP-L-Rha (module M00793, complete in this genome):
1. D-Glucose 1-phosphate => dTDP-glucose. dTTP + D-Glucose 1-phosphate <=> Diphosphate + dTDP-glucose (R02328, EC 2.7.7.24). Catalysed by glucose-1-phosphate thymidylyltransferase: A3L09_01835, A3L09_10080; UDP-N-acetylglucosamine diphosphorylase / glucose-1-phosphate thymidylyltransferase / UDP-N-acetylgalactosamine diphosphorylase / glucosamine-1-phosphate N-acetyltransferase / galactosamine-1-phosphate N-acetyltransferase: A3L09_08885.
2. dTDP-glucose => dTDP-4-oxo-6-deoxy-D-glucose. dTDP-glucose <=> dTDP-4-oxo-6-deoxy-D-glucose + H2O (R06513, EC 4.2.1.46). Catalysed by dTDP-glucose 4,6-dehydratase: A3L09_10085.
3. dTDP-4-oxo-6-deoxy-D-glucose <=> dTDP-4-dehydro-beta-L-rhamnose (R06514, EC 5.1.3.13). Catalysed by dTDP-4-dehydrorhamnose 3,5-epimerase: A3L09_10090.
4. dTDP-4-dehydro-beta-L-rhamnose => dTDP-L-rhamnose. dTDP-L-rhamnose + NADP+ <=> dTDP-4-dehydro-beta-L-rhamnose + NADPH + H+ (R02777, EC 1.1.1.133). Catalysed by dTDP-4-dehydrorhamnose reductase: A3L09_10095.

UDP-GlcNAc biosynthesis, prokaryotes, Fru-6P => UDP-GlcNAc (module M00909, complete in this genome):
1. D-Fructose 6-phosphate => D-Glucosamine 6-phosphate. L-Glutamine + D-Fructose 6-phosphate <=> L-Glutamate + D-Glucosamine 6-phosphate (R00768, EC 2.6.1.16). Catalysed by glutamine---fructose-6-phosphate transaminase (isomerizing): A3L09_06855, A3L09_08975.
2. D-Glucosamine 6-phosphate => alpha-D-Glucosamine 1-phosphate. alpha-D-Glucosamine 1-phosphate <=> D-Glucosamine 6-phosphate (R02060, EC 5.4.2.10). Catalysed by phosphoglucosamine mutase: glmM (A3L09_02040).
3. alpha-D-Glucosamine 1-phosphate => N-Acetyl-alpha-D-glucosamine 1-phosphate. Acetyl-CoA + alpha-D-Glucosamine 1-phosphate <=> CoA + N-Acetyl-alpha-D-glucosamine 1-phosphate (R05332, EC 2.3.1.157). Catalysed by UDP-N-acetylglucosamine diphosphorylase / glucose-1-phosphate thymidylyltransferase / UDP-N-acetylgalactosamine diphosphorylase / glucosamine-1-phosphate N-acetyltransferase / galactosamine-1-phosphate N-acetyltransferase: A3L09_08885.
4. N-Acetyl-alpha-D-glucosamine 1-phosphate => UDP-N-acetyl-alpha-D-glucosamine. UTP + N-Acetyl-alpha-D-glucosamine 1-phosphate <=> Diphosphate + UDP-N-acetyl-alpha-D-glucosamine (R00416, EC 2.7.7.23). Catalysed by UDP-N-acetylglucosamine diphosphorylase / glucose-1-phosphate thymidylyltransferase / UDP-N-acetylgalactosamine diphosphorylase / glucosamine-1-phosphate N-acetyltransferase / galactosamine-1-phosphate N-acetyltransferase: A3L09_08885.

GDP-Man biosynthesis, Fru-6P => GDP-Man (module M01000, complete in this genome):
1. D-Fructose 6-phosphate <=> D-Mannose 6-phosphate. D-Mannose 6-phosphate <=> D-Fructose 6-phosphate (R00772, EC 5.3.1.8). Catalysed by mannose-1-phosphate guanylyltransferase / mannose-6-phosphate isomerase: cpsB (A3L09_08755).
2. D-Mannose 6-phosphate <=> D-Mannose 1-phosphate (R01818, EC 5.4.2.8). Catalysed by phosphomannomutase / phosphoglucomutase: A3L09_08750.
3. D-Mannose 1-phosphate => GDP-mannose. GTP + D-Mannose 1-phosphate <=> Diphosphate + GDP-mannose (R00885, EC 2.7.7.13). Catalysed by mannose-1-phosphate guanylyltransferase: A3L09_07990, A3L09_09220; mannose-1-phosphate guanylyltransferase / mannose-6-phosphate isomerase: cpsB.

UDP-GalNAc biosynthesis, Fru-6P => UDP-GalNAc (module M01002, partly present):
1. D-Fructose 6-phosphate => D-Glucosamine 6-phosphate. Reaction R00768 (A3L09_06855, A3L09_08975), as in step 1 of module M00909.
2. D-Glucosamine 6-phosphate <=> D-Galactosamine 6-phosphate. Reaction R12220. No gene is listed for this step.
3. D-Galactosamine 6-phosphate => alpha-D-Galactosamine 1-phosphate. Reaction R12221. No gene is listed for this step.
4. alpha-D-Galactosamine 1-phosphate => N-Acetyl-alpha-D-galactosamine 1-phosphate. Acetyl-CoA + alpha-D-Galactosamine 1-phosphate <=> CoA + N-Acetyl-alpha-D-galactosamine 1-phosphate (R12242, EC 2.3.1.276). Catalysed by UDP-N-acetylglucosamine diphosphorylase / glucose-1-phosphate thymidylyltransferase / UDP-N-acetylgalactosamine diphosphorylase / glucosamine-1-phosphate N-acetyltransferase / galactosamine-1-phosphate N-acetyltransferase: A3L09_08885.
5. N-Acetyl-alpha-D-galactosamine 1-phosphate => UDP-N-acetyl-D-galactosamine. UTP + N-Acetyl-alpha-D-galactosamine 1-phosphate <=> Diphosphate + UDP-N-acetyl-D-galactosamine (R10183, EC 2.7.7.83). Catalysed by UDP-N-acetylglucosamine diphosphorylase / glucose-1-phosphate thymidylyltransferase / UDP-N-acetylgalactosamine diphosphorylase / glucosamine-1-phosphate N-acetyltransferase / galactosamine-1-phosphate N-acetyltransferase: A3L09_08885.

UDP-Glc biosynthesis, Glc => UDP-Glc (module M00549, partly present):
1. alpha-D-Glucose => alpha-D-Glucose 6-phosphate. Reaction R01786 or R02189. No gene is listed for this step.
2. alpha-D-Glucose 6-phosphate => D-Glucose 1-phosphate. D-Glucose 1-phosphate <=> alpha-D-Glucose 6-phosphate (R00959, EC 5.4.2.2). Catalysed by phosphomannomutase / phosphoglucomutase: A3L09_08750.
3. D-Glucose 1-phosphate => UDP-glucose. UTP + D-Glucose 1-phosphate <=> Diphosphate + UDP-glucose (R00289, EC 2.7.7.9). Catalysed by UTP--glucose-1-phosphate uridylyltransferase: A3L09_01800.

Further reactions:
- UDP-glucose => UDP-glucuronate. UDP-glucose + H2O + 2 NAD+ <=> UDP-glucuronate + 2 NADH + 2 H+ (R00286, EC 1.1.1.22). Catalysed by UDPglucose 6-dehydrogenase: A3L09_01805.
- UDP-glucose <=> UDP-alpha-D-galactose (R00291, EC 5.1.3.2). Catalysed by UDP-glucose 4-epimerase: A3L09_01840, A3L09_06940.

Modules complete in this genome:
- dTDP-L-Rha biosynthesis, Glc-1P => dTDP-L-Rha (M00793)
- UDP-GlcNAc biosynthesis, prokaryotes, Fru-6P => UDP-GlcNAc (M00909)
- GDP-Man biosynthesis, Fru-6P => GDP-Man (M01000)
